One subsystem of Path2Models BMID000000140361, a genome-scale metabolic model of Leptospira interrogans serogroup Icterohaemorrhagiae serovar copenhageni (strain Fiocruz L1-130): 14 reactions and 21 genes.
The model assigns no subsystems; reactions are grouped by the KEGG pathway of their KEGG reaction, so a group may be only a fragment of its pathway. Arrows are two-way because the pipeline did not curate directions.

1. UDP-N-acetylmuramoyl-L-alanyl-D-glutamyl-meso-2,6-diaminoheptanedioate:D-alanyl-D-alanine ligase(ADP-forming), EC 6.3.2.10, 6.3.2.15
   H(+) + UDP-N-acetylmuramoyl-L-alanyl-D-glutamyl-6-carboxy-L-lysyl-D-alanyl-D-alanine + ADP + phosphate <=> UDP-N-acetylmuramoyl-L-alanyl-D-gamma-glutamyl-meso-2,6-diaminoheptanedioate(4-) + ATP + D-alanyl-D-alanine  (intracellular)
   Genes: LIC_RS11705 or MetaCyc_GHQI_2285_MONOMER

2. D-alanine:D-alanine ligase (ADP-forming), EC 6.3.2.4
   H(+) + D-alanyl-D-alanine + ADP + phosphate <=> 2 D-alanine zwitterion + ATP  (intracellular)
   Genes: LIC_RS06710 or LIC_RS09455 or MetaCyc_GHQI_1302_MONOMER or MetaCyc_GHQI_1851_MONOMER

3. UDP-N-acetylmuramoyl-L-alanyl-D-glutamyl-L-lysine:alanyl-D-alanine ligase (ADP-forming), EC 6.3.2.10
   H(+) + ADP + UDP-N-acetyl-alpha-D-muramoyl-L-alanyl-gamma-D-glutamyl-L-lysyl-D-alanyl-D-alanine + phosphate <=> ATP + D-alanyl-D-alanine + UDP-N-acetylmuramoyl-L-alanyl-D-gamma-glutamyl-L-lysine(3-)  (intracellular)
   Genes: LIC_RS11705

4. UDP-N-acetylmuramoyl-L-alanyl-D-glutamate:(L)-meso-2,6-diaminoheptanedioate gamma-ligase (ADP-forming), EC 6.3.2.13
   H(+) + UDP-N-acetylmuramoyl-L-alanyl-D-gamma-glutamyl-meso-2,6-diaminoheptanedioate(4-) + ADP + phosphate <=> ATP + meso-2,6-diaminopimelic acid dizwitterion + UDP-N-acetylmuramoyl-L-alanyl-D-glutamate(4-)  (intracellular)
   Genes: LIC_RS09515 or MetaCyc_GHQI_1863_MONOMER

5. UDP-N-acetylmuramoyl-L-alanine:D-glutamate ligase(ADP-forming), EC 6.3.2.9
   H(+) + ADP + phosphate + UDP-N-acetylmuramoyl-L-alanyl-D-glutamate(4-) <=> UDP-N-acetylmuramoyl-L-alaninate(3-) + ATP + D-glutamate  (intracellular)
   Genes: murD or MetaCyc_GHQI_2779_MONOMER

6. UDP-N-acetylmuramate:L-alanine ligase (ADP-forming), EC 6.3.2.8
   H(+) + UDP-N-acetylmuramoyl-L-alaninate(3-) + ADP + phosphate <=> ATP + L-alanine zwitterion + UDP-N-acetyl-alpha-D-muramate  (intracellular)
   Genes: murC or MetaCyc_GHQI_1859_MONOMER

7. UDP-N-acetylmuramate:NADP+ oxidoreductase, EC 1.1.1.158
   H(+) + NADH(2-) + UDP-N-acetyl-3-O-(1-carboxylatovinyl)-alpha-D-glucosamine <=> UDP-N-acetyl-alpha-D-muramate + NAD(+)  (intracellular)
   Genes: murB

8. UDP-N-acetylmuramate:NADP+ oxidoreductase, EC 1.1.1.158
   H(+) + UDP-N-acetyl-3-O-(1-carboxylatovinyl)-alpha-D-glucosamine + NADPH <=> NADP(+) + UDP-N-acetyl-alpha-D-muramate  (intracellular)
   Genes: murB or MetaCyc_GHQI_3129_MONOMER

9. undecaprenyl-diphosphate phosphohydrolase, EC 3.6.1.27
   H2O + Undecaprenyl diphosphate <=> H(+) + ditrans,octacis-undecaprenyl phosphate + phosphate  (intracellular)
   Genes: LIC_RS07465

10. UDPMurAc(oyl-L-Ala-D-gamma-Glu-L-Lys-D-Ala-D-Ala):undecaprenyl-phosphate phospho-N-acetylmuramoyl-pentapeptide-transferase, EC 2.7.8.13
   undecaprenyldiphosphonato-N-acetylmuramoyl-L-alanyl-D-gamma-glutamyl-L-lysyl-D-alanyl-D-alanine + UMP(2-) <=> UDP-N-acetyl-alpha-D-muramoyl-L-alanyl-gamma-D-glutamyl-L-lysyl-D-alanyl-D-alanine + ditrans,octacis-undecaprenyl phosphate  (intracellular)
   Genes: mraY

11. UDP-N-acetylmuramoyl-L-alanyl-gamma-D-glutamyl-meso-2,6-diaminopimeloyl-D-alanyl-D-alanine:undecaprenyl-phosphate phospho-N-acetylmuramoyl-pentapeptide-transferase, EC 2.7.8.13
   UDP-N-acetylmuramoyl-L-alanyl-D-glutamyl-6-carboxy-L-lysyl-D-alanyl-D-alanine + ditrans,octacis-undecaprenyl phosphate <=> N-acetylmuramoyl-L-alanyl-D-glutamyl-meso-2,6-diaminopimelyl-D-alanyl-D-alanine-diphosphoundecaprenol + UMP(2-)  (intracellular)
   Genes: mraY or MetaCyc_GHQI_1862_MONOMER

12. UDP-N-acetyl-D-glucosamine:undecaprenyl-diphospho-N-acetylmuramoyl-L-alanyl-gamma-D-glutamyl-meso-2,6-diaminopimeloyl-D-alanyl-D-alanine 4-beta-N-acetylglucosaminlytransferase, EC 2.4.1.227
   H(+) + N-acetylmuramoyl-L-alanyl-D-glutamyl-meso-2,6-diaminopimelyl-D-alanyl-D-alanine-diphosphoundecaprenyl-N-acetylglucosamine + UDP <=> N-acetylmuramoyl-L-alanyl-D-glutamyl-meso-2,6-diaminopimelyl-D-alanyl-D-alanine-diphosphoundecaprenol + UDP-N-acetyl-alpha-D-glucosamine(2-)  (intracellular)
   Genes: LIC_RS09500 or MetaCyc_GHQI_1860_MONOMER

13. Phosphoenolpyruvate:UDP-N-acetyl-D-glucosamine 1-carboxyvinyl-transferase, EC 2.5.1.7
   UDP-N-acetyl-alpha-D-glucosamine(2-) + phosphoenolpyruvate <=> UDP-N-acetyl-3-O-(1-carboxylatovinyl)-alpha-D-glucosamine + phosphate  (intracellular)
   Genes: murA or MetaCyc_GHQI_3242_MONOMER

14. UDP-N-acetyl-D-glucosamine:N-acetyl-alpha-D-muramyl(oyl-L-Ala-gamma-D-Glu-L-Lys-D-Ala-D-Ala)-diphosphoundecaprenol 4-beta-N-acetylglucosaminlytransferase, EC 2.4.1.227
   H(+) + undecaprenyldiphosphonato-N-acetyl-(N-acetylglucosaminyl)muramoyl-L-alanyl-gamma-D-glutamyl-L-lysyl-D-alanyl-D-alanine + UDP <=> undecaprenyldiphosphonato-N-acetylmuramoyl-L-alanyl-D-gamma-glutamyl-L-lysyl-D-alanyl-D-alanine + UDP-N-acetyl-alpha-D-glucosamine(2-)  (intracellular)
   Genes: LIC_RS09500

Genes: LIC_RS11705, MetaCyc_GHQI_2285_MONOMER, LIC_RS09515, MetaCyc_GHQI_1863_MONOMER, murC, MetaCyc_GHQI_1859_MONOMER, murD, MetaCyc_GHQI_2779_MONOMER, LIC_RS06710, LIC_RS09455, MetaCyc_GHQI_1302_MONOMER, MetaCyc_GHQI_1851_MONOMER, murA, MetaCyc_GHQI_3242_MONOMER, murB, MetaCyc_GHQI_3129_MONOMER, LIC_RS07465, LIC_RS09500, mraY, MetaCyc_GHQI_1862_MONOMER, MetaCyc_GHQI_1860_MONOMER

Subsystem: Peptidoglycan biosynthesis